One subsystem of 469616.30 (emmamglass/Bacterial_Pathogens_GENRE_Database), a genome-scale metabolic model of Fusobacterium mortiferum ATCC 9817: 14 reactions and 19 genes.
The model file names no subsystems; reactions are grouped by the subsystem or pathway that their identifiers have in BiGG, VMH, KEGG or MetaCyc, so a group may be only a fragment of its pathway.
Identifiers like pcl:Pcal_1612 are KEGG genes, often of other species, which seem to stand in for this genome's matching genes.

1. Alanine--Glyoxylate Aminotransferase, EC 2.6.1.44
   L-Alanine + Glyoxalate <=> Pyruvate + Glycine  (cytosol)
   Genes: pcl:Pcal_1612

2. (S)-1-Pyrroline-5-Carboxylate:Nad+ Oxidoreductase, EC 1.5.1.12
   1-Pyrroline-5-carboxylate + 2 H2O + NAD <=> NADH + L-Glutamate + H+  (cytosol)

3. Glucosamine--Fructose-6-Phosphate Aminotransferase (Isomerizing), EC 2.6.1.16
   L-Glutamine + D-fructose-6-phosphate <=> D-Glucosamine phosphate + L-Glutamate  (cytosol)
   Genes: lfb:C1X05_09295 or fmo:C4N19_06760

4. Glutamate Dehydrogenase 2, EC 1.4.1.3, 1.4.1.4
   H2O + NADP + L-Glutamate <=> NADPH + NH3 + 2-Oxoglutarate + H+  (cytosol)
   Genes: fmo:C4N19_06155 or fmo:C4N19_10325

5. GOGAT, EC 1.4.1.13
   NADP + 2 L-Glutamate <=> NADPH + 2-Oxoglutarate + L-Glutamine + H+  (cytosol)
   Genes: fmo:C4N19_10325

6. 2-oxoglutarate-glutamate aminotransferase, EC 2.6.1.1
   2-Oxoglutarate + L-Aspartate <=> L-Glutamate + Oxaloacetate  (cytosol)
   Genes: fmo:C4N19_10140

7. Glutamate-Ammonia Ligase, EC 6.3.1.2
   ATP + NH3 + L-Glutamate => ADP + Phosphate + L-Glutamine + H+  (cytosol)
   Genes: fmo:C4N19_05110

8. GLUN, EC 3.5.1.2, 3.5.1.38, 6.3.5.4
   H2O + L-Glutamine => NH3 + L-Glutamate  (cytosol)
   Genes: fmo:C4N19_10825 or fmo:C4N19_05230 or fmo:C4N19_10820

9. L-ASPARTATE-OXIDASE-RXN, EC 1.4.3.16, 1.4.3.2
   H2O + O2 + L-Aspartate => NH3 + Oxaloacetate + H2O2  (cytosol)
   Genes: mbf:BHV42_08210 or fmo:C4N19_07630

10. ARGSS, EC 6.3.4.5
   Citrulline + ATP + L-Aspartate => L-Argininosuccinate + PPi + AMP + 2 H+  (cytosol)
   Genes: fmo:C4N19_01045

11. 2-(Nomega-L-arginino)succinate arginine-lyase (fumarate-forming), EC 4.3.2.1
   L-Argininosuccinate <=> L-Arginine + Fumarate  (cytosol)
   Genes: fmo:C4N19_03170

12. L-Aspartate ammonia-lyase, EC 3.5.1.38, 4.3.1.1
   L-Aspartate <=> NH3 + Fumarate  (cytosol)
   Genes: fmo:C4N19_07515

13. ASNN, EC 3.5.1.1, 3.5.1.38
   L-Asparagine + H2O => NH3 + L-Aspartate  (cytosol)
   Genes: oan:Oant_0630 or frc:KX01_641 or fmo:C4N19_07520

14. L-Aspartate:ammonia ligase (AMP-forming), EC 6.3.1.1, 6.3.5.4
   ATP + NH3 + L-Aspartate => PPi + AMP + 2 H+ + L-Asparagine  (cytosol)
   Genes: fmo:C4N19_13225

Subsystem: Alanine, aspartate and glutamate metabolism